A KEGG organism pathway
Organism: Archaeoglobus fulgidus DSM 4304 (Prokaryotes > Archaea > Methanobacteriota > Archaeoglobus)
Derived from the reference map by orthology, which does not show that the pathway is active here.

[Reactions]
- UDP-glucose <=> UDP-glucuronate. UDP-glucose + H2O + 2 NAD+ <=> UDP-glucuronate + 2 NADH + 2 H+ (R00286, EC 1.1.1.22). Catalysed by UDPglucose 6-dehydrogenase: AF_0302, AF_0596.
- D-Xylulose <=> D-Xylulose 5-phosphate. ATP + D-Xylulose <=> ADP + D-Xylulose 5-phosphate (R01639, EC 2.7.1.17). Catalysed by xylulokinase: AF_1324.
- D-Ribulose 1-phosphate <=> Glycerone phosphate + Glycolaldehyde (R12696, EC 4.1.2.17). Catalysed by L-fuculose-phosphate aldolase: AF_0480.

This pathway is Pentose and glucuronate interconversions - Archaeoglobus fulgidus DSM 4304.
KEGG pathway afu00040
Class: Metabolism > Carbohydrate metabolism
